Peptidoglycan biosynthesis in Thermodesulfatator indicus (strain DSM 15286 / JCM 11887 / CIR29812)
Subsystem of Path2Models BMID000000141076, a genome-scale metabolic model of Thermodesulfatator indicus (strain DSM 15286 / JCM 11887 / CIR29812). It holds 15 reactions and 20 genes.
The model assigns no subsystems; reactions are grouped by the KEGG pathway of their KEGG reaction, so a group may be only a fragment of its pathway. Arrows are two-way because the pipeline did not curate directions.

1. UDP-N-acetylmuramoyl-L-alanyl-D-glutamyl-meso-2,6-diaminoheptanedioate:D-alanyl-D-alanine ligase(ADP-forming), EC 6.3.2.10, 6.3.2.15
   H(+) + UDP-N-acetylmuramoyl-L-alanyl-D-glutamyl-6-carboxy-L-lysyl-D-alanyl-D-alanine + ADP + phosphate <=> UDP-N-acetylmuramoyl-L-alanyl-D-gamma-glutamyl-meso-2,6-diaminoheptanedioate(4-) + ATP + D-alanyl-D-alanine  (intracellular)
   Genes: Thein_0437 or MetaCyc_GI6G_445_MONOMER

2. D-alanine:D-alanine ligase (ADP-forming), EC 6.3.2.4
   H(+) + D-alanyl-D-alanine + ADP + phosphate <=> 2 D-alanine zwitterion + ATP  (intracellular)
   Genes: Thein_0262 or MetaCyc_GI6G_265_MONOMER

3. UDP-N-acetylmuramoyl-L-alanyl-D-glutamyl-L-lysine:alanyl-D-alanine ligase (ADP-forming), EC 6.3.2.10
   H(+) + ADP + UDP-N-acetyl-alpha-D-muramoyl-L-alanyl-gamma-D-glutamyl-L-lysyl-D-alanyl-D-alanine + phosphate <=> ATP + D-alanyl-D-alanine + UDP-N-acetylmuramoyl-L-alanyl-D-gamma-glutamyl-L-lysine(3-)  (intracellular)
   Genes: Thein_0437

4. UDP-N-acetylmuramoyl-L-alanyl-D-glutamate:(L)-meso-2,6-diaminoheptanedioate gamma-ligase (ADP-forming), EC 6.3.2.13
   H(+) + UDP-N-acetylmuramoyl-L-alanyl-D-gamma-glutamyl-meso-2,6-diaminoheptanedioate(4-) + ADP + phosphate <=> ATP + meso-2,6-diaminopimelic acid dizwitterion + UDP-N-acetylmuramoyl-L-alanyl-D-glutamate(4-)  (intracellular)
   Genes: Thein_0438 or MetaCyc_GI6G_446_MONOMER

5. UDP-N-acetylmuramoyl-L-alanine:D-glutamate ligase(ADP-forming), EC 6.3.2.9
   H(+) + ADP + phosphate + UDP-N-acetylmuramoyl-L-alanyl-D-glutamate(4-) <=> UDP-N-acetylmuramoyl-L-alaninate(3-) + ATP + D-glutamate  (intracellular)
   Genes: Thein_0435 or MetaCyc_GI6G_443_MONOMER

6. UDP-N-acetylmuramate:L-alanine ligase (ADP-forming), EC 6.3.2.8
   H(+) + UDP-N-acetylmuramoyl-L-alaninate(3-) + ADP + phosphate <=> ATP + L-alanine zwitterion + UDP-N-acetyl-alpha-D-muramate  (intracellular)
   Genes: Thein_0433 or MetaCyc_GI6G_441_MONOMER

7. UDP-N-acetylmuramate:NADP+ oxidoreductase, EC 1.1.1.158
   H(+) + NADH(2-) + UDP-N-acetyl-3-O-(1-carboxylatovinyl)-alpha-D-glucosamine <=> UDP-N-acetyl-alpha-D-muramate + NAD(+)  (intracellular)
   Genes: Thein_0432

8. UDP-N-acetylmuramate:NADP+ oxidoreductase, EC 1.1.1.158
   H(+) + UDP-N-acetyl-3-O-(1-carboxylatovinyl)-alpha-D-glucosamine + NADPH <=> NADP(+) + UDP-N-acetyl-alpha-D-muramate  (intracellular)
   Genes: Thein_0432 or MetaCyc_GI6G_440_MONOMER

9. undecaprenyl-diphosphate phosphohydrolase, EC 3.6.1.27
   H2O + Undecaprenyl diphosphate <=> H(+) + ditrans,octacis-undecaprenyl phosphate + phosphate  (intracellular)
   Genes: Thein_0649

10. UDPMurAc(oyl-L-Ala-D-gamma-Glu-L-Lys-D-Ala-D-Ala):undecaprenyl-phosphate phospho-N-acetylmuramoyl-pentapeptide-transferase, EC 2.7.8.13
   undecaprenyldiphosphonato-N-acetylmuramoyl-L-alanyl-D-gamma-glutamyl-L-lysyl-D-alanyl-D-alanine + UMP(2-) <=> UDP-N-acetyl-alpha-D-muramoyl-L-alanyl-gamma-D-glutamyl-L-lysyl-D-alanyl-D-alanine + ditrans,octacis-undecaprenyl phosphate  (intracellular)
   Genes: Thein_0436

11. UDP-N-acetylmuramoyl-L-alanyl-gamma-D-glutamyl-meso-2,6-diaminopimeloyl-D-alanyl-D-alanine:undecaprenyl-phosphate phospho-N-acetylmuramoyl-pentapeptide-transferase, EC 2.7.8.13
   UDP-N-acetylmuramoyl-L-alanyl-D-glutamyl-6-carboxy-L-lysyl-D-alanyl-D-alanine + ditrans,octacis-undecaprenyl phosphate <=> N-acetylmuramoyl-L-alanyl-D-glutamyl-meso-2,6-diaminopimelyl-D-alanyl-D-alanine-diphosphoundecaprenol + UMP(2-)  (intracellular)
   Genes: Thein_0436 or MetaCyc_GI6G_444_MONOMER

12. UDP-N-acetyl-D-glucosamine:undecaprenyl-diphospho-N-acetylmuramoyl-L-alanyl-gamma-D-glutamyl-meso-2,6-diaminopimeloyl-D-alanyl-D-alanine 4-beta-N-acetylglucosaminlytransferase, EC 2.4.1.227
   H(+) + N-acetylmuramoyl-L-alanyl-D-glutamyl-meso-2,6-diaminopimelyl-D-alanyl-D-alanine-diphosphoundecaprenyl-N-acetylglucosamine + UDP <=> N-acetylmuramoyl-L-alanyl-D-glutamyl-meso-2,6-diaminopimelyl-D-alanyl-D-alanine-diphosphoundecaprenol + UDP-N-acetyl-alpha-D-glucosamine(2-)  (intracellular)
   Genes: Thein_0434 or MetaCyc_GI6G_442_MONOMER

13. Phosphoenolpyruvate:UDP-N-acetyl-D-glucosamine 1-carboxyvinyl-transferase, EC 2.5.1.7
   UDP-N-acetyl-alpha-D-glucosamine(2-) + phosphoenolpyruvate <=> UDP-N-acetyl-3-O-(1-carboxylatovinyl)-alpha-D-glucosamine + phosphate  (intracellular)
   Genes: Thein_0588 or MetaCyc_GI6G_602_MONOMER

14. UDP-N-acetyl-D-glucosamine:N-acetyl-alpha-D-muramyl(oyl-L-Ala-gamma-D-Glu-L-Lys-D-Ala-D-Ala)-diphosphoundecaprenol 4-beta-N-acetylglucosaminlytransferase, EC 2.4.1.227
   H(+) + undecaprenyldiphosphonato-N-acetyl-(N-acetylglucosaminyl)muramoyl-L-alanyl-gamma-D-glutamyl-L-lysyl-D-alanyl-D-alanine + UDP <=> undecaprenyldiphosphonato-N-acetylmuramoyl-L-alanyl-D-gamma-glutamyl-L-lysyl-D-alanyl-D-alanine + UDP-N-acetyl-alpha-D-glucosamine(2-)  (intracellular)
   Genes: Thein_0434 or MetaCyc_GI6G_442_MONOMER

15. ATP:undecaprenol phosphotransferase, EC 2.7.1.66
   H(+) + ADP + ditrans,octacis-undecaprenyl phosphate <=> ATP + di-trans,poly-cis-undecaprenol  (intracellular)
   Genes: MetaCyc_GI6G_663_MONOMER